One subsystem of AGORA2 Vallitalea sp S15, a genome-scale metabolic model of Vallitalea sp S15, version 2.01: 17 reactions and 21 genes.

reaction | equation | compartment | EC | gene rule | PMID
5-deoxyadenosine nuclosidase | 5-Deoxyadenosine + H2O -> 5-deoxyribose + Adenine | cytosol | - | - | -
acetylornithine transaminase | N(2)-acetyl-L-ornithine + 2-Oxoglutarate <-> 2-acetamido-5-oxopentanoate + L-glutamate | cytosol | 2.6.1.11 | C1Y58_RS13985 or C1Y58_RS11535 | -
glutamate 5-kinase | ATP + L-glutamate -> ADP + L-Glutamate 5-phosphate | cytosol | 2.7.2.11 | C1Y58_RS10145 | -
Glutamate-5-semialdehyde dehydrogenase, reversible | L-Glutamate 5-phosphate + H+ + NADPH <-> L-Glutamate 5-semialdehyde + NADP+ + phosphate | cytosol | 1.2.1.41 | C1Y58_RS10120 | -
ornithine transacetylase | N(2)-acetyl-L-ornithine + L-glutamate <-> N-acetyl-L-glutamate(2-) + Ornithine | cytosol | 2.3.1.35 | C1Y58_RS11545 | -
acetylglutamate kinase | N-acetyl-L-glutamate(2-) + ATP -> N-acetyl-L-gamma-glutamyl phosphate(3-) + ADP | cytosol | 2.7.2.8 | C1Y58_RS11540 | -
Adenosylmethionine Decarboxylase | S-Adenosyl-L-methionine + H+ -> S-Adenosylmethioninamine + CO2 | cytosol | 4.1.1.50 | C1Y58_RS24090 | -
Arginine deiminase | L-arginine + H2O -> L-citrulline + Ammonium | cytosol | 3.5.3.6 | C1Y58_RS19060 | -
arginine decarboxylase | L-arginine + H+ -> agmatinium(2+) + CO2 | cytosol | 4.1.1.19 | C1Y58_RS24095 | -
Agmantine deiminase | agmatinium(2+) + H2O -> N-Carbamoylputrescine + Ammonium | cytosol | 3.5.3.12 | C1Y58_RS07710 | -
agmatinase | agmatinium(2+) + H2O -> Putrescine + Urea | cytosol | 3.5.3.11 | C1Y58_RS24105 | -
Carbamate kinase | ATP + CO2 + Ammonium <-> ADP + Carbamoyl phosphate + 2 H+ | cytosol | 2.7.2.2 | C1Y58_RS19050 | -
L-Erythro-4-Hydroxyglutamate:2-Oxoglutarate Aminotransferase | 2-Oxoglutarate + erythro-4-hydroxy-L-glutamate(1-) -> 4-hydroxy-2-oxoglutarate(2-) + L-glutamate | cytosol | 2.6.1.1 | C1Y58_RS10225 or C1Y58_RS15880 or C1Y58_RS08205 or C1Y58_RS04130 or C1Y58_RS09195 | -
2-dehydro-3-deoxy-phosphogluconate aldolase | 4-hydroxy-2-oxoglutarate(2-) <-> glyoxylate + Pyruvate | cytosol | 4.1.2.14 | C1Y58_RS11350 and C1Y58_RS11350 | -
methylthioadenosine nucleosidase | 5-Methylthioadenosine + H2O -> 5-Methylthio-D-ribose + Adenine | cytosol | 3.2.2.16 | (C1Y58_RS25125 or C1Y58_RS14445) and (C1Y58_RS25125 or C1Y58_RS14445) | -
L-ProlineNADP+ 5-oxidoreductase | NADP+ + L-proline <-> 1-Pyrroline-5-carboxylate + 2 H+ + NADPH | cytosol | 1.5.1.2 | C1Y58_RS16720 | -
L-ProlineNAD+ 5-Oxidoreductase | NAD+ + L-proline -> 1-Pyrroline-5-carboxylate + 2 H+ + NADH | cytosol | 1.5.1.2, 1.5.99.8 | C1Y58_RS16720 | -

Subsystem: Arginine and proline metabolism